P3_A10 (Mvgnu/glyclact): Alternate Carbon and Nitrogen source, D Amino acids Metabolism
Organism: an organism or community that the file does not name
6 reactions and 1 gene.
The model file names no subsystems; reactions are grouped by the subsystem or pathway that their identifiers have in BiGG, VMH, KEGG or MetaCyc, so a group may be only a fragment of its pathway.

1. D Amino acid dehydrogenase  arg D (DAAD2)
   D-Arginine + FAD + H2O -> 2-Oxoarginine + FADH2 + Ammonium  (cytosol)
   Genes: HBJIPAMK_04948

2. D Amino acid dehydrogenase  D met (DAAD4)
   FAD + H2O + D-Methionine -> 2-keto-4-methylthiobutyrate + FADH2 + Ammonium  (cytosol)
   Genes: HBJIPAMK_04948

3. D Amino acid dehydrogenase  orn D (DAAD5)
   FAD + H2O + D-Ornithine -> 5-Amino-2-oxopentanoate + FADH2 + Ammonium  (cytosol)
   Genes: HBJIPAMK_04948

4. D Amino acid dehydrogenase  pro D (DAAD7)
   FAD + D-Proline -> 1-Pyrroline-2-carboxylate + FADH2  (cytosol)
   Genes: HBJIPAMK_04948

5. Delta1 piperideine 2 carboxylate reductase (1P2CBXLR)
   1-Pyrroline-2-carboxylate + 2 H+ + NADPH -> NADP+ + L-Proline  (cytosol)

6. D Amino acid dehydrogenase  ser D (DAAD8)
   FAD + H2O + D-Serine -> FADH2 + Hydroxypyruvate + Ammonium  (cytosol)
   Genes: HBJIPAMK_04948